Inositol phosphate metabolism in Mycoplasma agalactiae
Subsystem of Path2Models BMID000000141788, a genome-scale metabolic model of Mycoplasma agalactiae. It holds 1 reaction and 2 genes.
The model assigns no subsystems; reactions are grouped by the KEGG pathway of their KEGG reaction, so a group may be only a fragment of its pathway. Arrows are two-way because the pipeline did not curate directions.

reaction | equation | compartment | EC | gene rule | PMID
MNXR5115_i: D-glyceraldehyde-3-phosphate aldose-ketose-isomerase | glycerone phosphate <-> D-glyceraldehyde 3-phosphate | intracellular | 5.3.1.1 | MAGa5620 or MetaCyc_GC0J_563_MONOMER | -